SRR9222488.asm1 (Gibbons-Lab/2021_microbiome_course_data): genome-scale metabolic model of an organism or community that the file does not name
File SRR9222488.asm1.xml.gz in the GitHub repository Gibbons-Lab/2021_microbiome_course_data.
Description: This model was built with CarveMe version 1.5.1

The model has 2331 reactions, 1427 metabolites and 700 genes. Metabolites by compartment: cytosol 901, extracellular space 283, periplasm 243.
The model file names no subsystems; reactions are grouped by the subsystem or pathway that their identifiers have in BiGG, VMH, KEGG or MetaCyc, so a group may be only a fragment of its pathway.

Subsystems (reactions, genes):
- Exchange and demand reactions: 281, 0
- Transport: 182, 160
- Transport, Inner Membrane: 181, 119
- Nucleotide Salvage Pathway: 121, 60
- Alternate Carbon Metabolism: 112, 96
- Glycerophospholipid metabolism: 107, 21
- Cofactor and Prosthetic Group Biosynthesis: 103, 89
- Transport, Outer Membrane Porin: 82, 7
- Transport, extracellular: 54, 43
- Nucleotide Metabolism: 51, 22
- Inorganic Ion Transport and Metabolism: 49, 61
- Amino Acid Metabolism: 36, 17
- Reactions with no subsystem: 36, 24
- Cell Envelope Biosynthesis: 35, 30
- Arginine and proline metabolism: 35, 24
- Transport, Outer Membrane: 33, 0
- Glycolysis / Gluconeogenesis: 30, 44
- Purine and Pyrimidine Biosynthesis: 29, 28
- Murein Recycling: 26, 22
- Valine, leucine, and isoleucine metabolism: 22, 10
- PHAs Metabolism: 22, 1
- Oxidative Phosphorylation: 20, 23
- Cofactor and Prosthetic Group Metabolism: 20, 24
- Transport, ABC system: 19, 10
- Methionine Metabolism: 17, 14
- Carbohydrates and related molecules: 17, 10
- Threonine and Lysine Metabolism: 17, 21
- Tyrosine, Tryptophan, and Phenylalanine Metabolism: 17, 13
- Cysteine Metabolism: 15, 15
- Pyruvate metabolism: 14, 21
- Nitrogen metabolism: 14, 8
- Pentose phosphate pathway: 14, 15
- Nucleotides and nucleic acids: 13, 8
- Starch and sucrose metabolism: 13, 14
- Folate Metabolism: 13, 12
- Alternate Carbon and Nitrogen source, Dipeptide Metabolism: 13, 1
- Secondary transporters: 12, 14
- Purine metabolism: 12, 10
- ATP-driven transport: 12, 14
- Fatty Acid Metabolism: 12, 3
- Butanoate metabolism: 11, 10
- Amino acids and related molecules: 11, 7
- Glycine and Serine Metabolism: 11, 12
- Histidine metabolism: 11, 5
- Carbohydrate Metabolism: 10, 9
- Citric Acid Cycle: 10, 10
- Xenobiotic tolerance: 10, 1
- Murein Biosynthesis: 10, 8
- Fructose and mannose metabolism: 9, 8
- Vitamins and Cofactor Biosynthesis: 8, 5
- Pyrimidine metabolism: 8, 7
- Metabolite Repair: 8, 1
- Membrane Lipid Metabolism: 7, 7
- Alanine and Aspartate Metabolism: 7, 13
- Galactose metabolism: 7, 8
- Folate biosynthesis: 7, 5
- Glutamate metabolism: 7, 13
- Lipid Metabolism: 7, 5
- Glycine, serine and threonine metabolism: 6, 6
- Aromatic Compound degradation: 6, 3
- Transport of unknown mechanism: 6, 1
- Alternate Carbon and Nitrogen source, Amines and Polyamines Metabolism: 6, 2
- NAD Metabolism: 6, 4
- Polyprenyl Metabolism: 6, 3
- Valine, leucine and isoleucine degradation: 6, 2
- Iron uptake and metabolism: 6, 6
- Mannan Metabolism: 6, 0
- Methylglyoxal Metabolism: 5, 10
- Nucleotides: 5, 2
- Lysine metabolism: 5, 2
- Glyoxylate and dicarboxylate metabolism: 5, 6
- Pyrimidine catabolism: 5, 2
- Fatty acid activation: 5, 1
- Terpenoid backbone biosynthesis: 5, 4
- Other Amino Acid Metabolism: 4, 3
- Selenoamino acid metabolism: 4, 2
- Lysine biosynthesis: 4, 5
- Redox Metabolism: 4, 4
- PEP-dependent transporter: 4, 7
- Oxidoreduction of electron transfer metabolites: 4, 6
- Membrane bioenergetics: 4, 5
- Fatty acid synthesis: 4, 6
- Xylan Metabolism: 4, 1
- Anaplerotic Reactions: 4, 4
- Central Metabolism: 3, 2
- Pantothenate and CoA biosynthesis: 3, 1
- Alanine, aspartate and glutamate metabolism: 3, 2
- Energy Production and Conversion: 3, 3
- Purine metabolism (De novo): 3, 4
- Vitamin B12 and protoheme metabolism: 3, 3
- Sulfur metabolism: 3, 2
- Phenylalanine, tyrosine and tryptophan biosynthesis: 3, 2
- Cell Envelope Biosynthesis, Cellulose Metabolism: 3, 1
- Transport, solvent extrusion: 3, 1
- Alternate Carbon, Ascorbate and Aldarate Metabolism: 3, 1
- TCA cycle: 3, 3
- Thiamine metabolism: 3, 1
- Cell Wall/Membrane/Envelope Metabolism: 3, 3
- Fatty Acid Degradation: 2, 1
- Riboflavin metabolism: 2, 4
- Stickland Reaction: 2, 2
- Glycerolipid metabolism: 2, 5
- Tryptophan metabolism: 2, 4
- Ubiquinone and other terpenoid-quinone biosynthesis: 2, 2
- ROS Detoxification: 2, 2
- One carbon pool by folate: 2, 3
- Phosphate and sulfur: 2, 0
- Glucan Metabolism: 2, 1
- Glyoxylate Metabolism: 2, 2
- Glutathione metabolism: 2, 3
- Lipids: 2, 5
- Nitrite metabolism: 2, 2
- Nicotinate and nicotinamide metabolism: 2, 1
- Channel-type facilitator: 2, 6
- Biomass and maintenance functions: 2, 2
- Vitamin B6 metabolism: 2, 1
- Gluconeogenesis: 2, 0
- Phenylalanine metabolism: 2, 1
- Phosphonate and phosphate metabolism: 2, 2
- Inorganic polyphosphates metabolism: 2, 1
- Aminosugar metabolism: 2, 3
- 1 2 Propanediol Catabolism: 1, 0
- Alternate Carbon: 1, 1
- Aromatic Acid Breakdown: 1, 1
- Cofactor and Prosthetic Group Biosynthesis, Thiamine Metabolism: 1, 0
- Aminosugars metabolism: 1, 1
- Vitamins & Cofactor Biosynthesis: 1, 0
- aminophosphonate metabolism: 1, 0
- Coenzymes and prosthetic groups: 1, 1
- IMP Biosynthesis: 1, 2
- Lysine degradation: 1, 0
- Cofactor and Prosthetic Group Biosynthesis, Pantothenate and CoA Biosynthesis: 1, 1
- Pentose and glucuronate interconversions: 1, 2
- Urea cycle/amino group metabolism: 1, 1
- Alternate Carbon and Nitrogen source, Nucleotide Metabolism: 1, 0
- Other function: 1, 1
- Carbon metabolism: 1, 0
- Pyrimidine Biosynthesis: 1, 1
- Methionine Salvage: 1, 0
- Methane metabolism: 1, 4
- Cholesterol metabolism: 1, 4
- Hydrogen production: 1, 3
- Teichoic acid biosynthesis: 1, 2
- Sulfite metabolism: 1, 0
- Citrate cycle (TCA cycle): 1, 1
- Fatty acid elongation: 1, 5
- Laminarine Metabolism: 1, 1
- Photosynthesis: 1, 1
- Propanoate metabolism: 1, 0
- beta-Alanine metabolism: 1, 1
- Respiratory chain: 1, 1
- Other: 1, 0
- ORN transport: 1, 1
- Porphyrin and chlorophyll metabolism: 1, 1
- Aromatic Compounds Degradation, Phenylacetyl CoA Catabolom: 1, 0
- Aromatic Compounds Degradation, Homogentisate pathway: 1, 0
- CoA Biosynthesis: 1, 1
- Translation: 1, 2
- Raffinose Metabolism: 1, 3
- Alternate Carbon source: 1, 1
- Glycogen and sucrose metabolism: 1, 1
- FUM transport: 1, 0
- Thiamin Biosynthesis: 1, 1
- Amino sugar and nucleotide sugar metabolism: 1, 1
- Peptidoglycan Metabolism: 1, 1

Biomass reaction Biomass reaction: 0.000223 10-Formyltetrahydrofolate + 0.513689 L-Alanine + 0.000223 S-Adenosyl-L-methionine + 0.295792 L-Arginine + 0.241055 L-Asparagine + 0.241055 L-Aspartate + 54.1248 ATP + 0.005205 Calcium + 0.005205 Chloride + 0.000576 Coenzyme A + 0.0001 Co2+ + 0.133508 CTP + 0.000709 Copper + 0.09158 L-Cysteine + 0.026166 DATP + 0.027017 DCTP + 0.027017 DGTP + 0.026166 DTTP + 0.000223 Flavin adenine dinucleotide oxidized + 0.006715 Fe2+ + 0.007808 Iron (Fe3+) + 0.26316 L-Glutamine + 0.26316 L-Glutamate + 0.612638 Glycine + 0.215096 GTP + 48.6015 H2O + 0.094738 L-Histidine + 0.290529 L-Isoleucine + 0.195193 Potassium + 0.450531 L-Leucine + 0.343161 L-Lysine + 0.153686 L-Methionine + 0.008675 Magnesium + 0.000223 5,10-Methylenetetrahydrofolate + 0.000691 Manganese + 0.0001 Menaquinol 8 + 0.001831 Nicotinamide adenine dinucleotide + 0.000447 Nicotinamide adenine dinucleotide phosphate + 0.185265 L-Phenylalanine + 0.221055 L-Proline + 0.000223 Pyridoxal 5'-phosphate + 0.000223 Riboflavin C17H20N4O6 + 0.215792 L-Serine + 0.004338 Sulfate + 0.000223 5,6,7,8-Tetrahydrofolate + 0.000223 Thiamine diphosphate + 0.253687 L-Threonine + 0.056843 L-Tryptophan + 0.137896 L-Tyrosine + 0.1 Undecaprenyl-diphospho-N-acetylmuramoyl-(N-acetylglucosamine)-L-ala-D-glu-meso-2,6-diaminopimeloyl-D-ala-D-ala + 0.144104 UTP + 0.423162 L-Valine + 0.000341 Zinc => 53.95 ADP + 53.95 H+ + 53.9457 Phosphate + 0.773903 Diphosphate